Amaryllidacea alkaloids biosynthesis in Phenylobacterium zucineum
Subsystem of Phenylobacterium-zucineum (paromita98/RECONSTRUCTION-OF-GENOME-SCALE-METABOLIC-MODEL), a genome-scale metabolic model of Phenylobacterium zucineum. It holds 8 reactions and 10 genes.

reaction | equation | compartment | EC | gene rule | PMID
L-tyrosine carboxy-lyase (tyramine-forming) | H+ + L-Tyrosine => CO2 + Tyramine | cytosol | 4.1.1.28, 4.1.1.25 | NC_011144_1_765950_764532 | -
4-Coumarate:CoA ligase (AMP-forming) | ATP + CoA + 4-Coumarate => H+ + AMP + PPi + 4-Coumaroyl-CoA | cytosol | 6.2.1.12 | NC_011144_1_1290457_1292223 or NC_011144_1_2892896_2891127 or NC_011144_1_2937175_2938998 or NC_011144_1_604156_602423 | -
Caffeate:CoA ligase (AMP-forming) | ATP + CoA + Caffeate => H+ + AMP + PPi + Caffeoyl-CoA | cytosol | 6.2.1.12 | NC_011144_1_1290457_1292223 or NC_011144_1_2892896_2891127 or NC_011144_1_2937175_2938998 or NC_011144_1_604156_602423 | -
3,4-Dihydroxy-L-phenylalanine carboxy-lyase | H+ + L-Dopa => CO2 + Dopamine | cytosol | 4.1.1.28, 4.1.1.25 | NC_011144_1_765950_764532 | -
Ferulate:CoA ligase (AMP-forming) | ATP + CoA + Ferulate => H+ + AMP + PPi + Feruloyl-CoA | cytosol | 6.2.1.12 | NC_011144_1_1290457_1292223 or NC_011144_1_1326487_1327887 or NC_011144_1_1526219_1527736 or NC_011144_1_2136872_2138410 or NC_011144_1_2881995_2880433 or NC_011144_1_2892896_2891127 or NC_011144_1_2937175_2938998 or NC_011144_1_3738622_3737087 or NC_011144_1_604156_602423 | -
Sinapate:CoA ligase (AMP-forming) | ATP + CoA + Sinapate => H+ + AMP + PPi + Sinapoyl-CoA | cytosol | 6.2.1.12 | NC_011144_1_1290457_1292223 or NC_011144_1_2892896_2891127 or NC_011144_1_2937175_2938998 or NC_011144_1_604156_602423 | -
trans-Cinnamate:CoA ligase (AMP-forming) | ATP + CoA + (E)-Cinnamate => H+ + AMP + PPi + Cinnamoyl-CoA | cytosol | 6.2.1.12 | NC_011144_1_1290457_1292223 or NC_011144_1_2892896_2891127 or NC_011144_1_2937175_2938998 or NC_011144_1_604156_602423 | -
4-coumarate:CoA ligase (AMP-forming) | ATP + CoA + 5-Hydroxyferulate => AMP + PPi + 5-Hydroxyferuloyl-CoA | cytosol | 6.2.1.12 | NC_011144_1_1290457_1292223 or NC_011144_1_2892896_2891127 or NC_011144_1_2937175_2938998 or NC_011144_1_604156_602423 | -

Genes: NC_011144_1_765950_764532, NC_011144_1_1290457_1292223, NC_011144_1_2892896_2891127, NC_011144_1_2937175_2938998, NC_011144_1_604156_602423, NC_011144_1_1326487_1327887, NC_011144_1_1526219_1527736, NC_011144_1_2136872_2138410, NC_011144_1_2881995_2880433, NC_011144_1_3738622_3737087